bin3.mdl (vicru93/Community-scale-metabolic-modelling-in-AD): Oxidative Phosphorylation
Organism: an organism or community that the file does not name
4 reactions and 4 genes.
The model file names no subsystems; reactions are grouped by the subsystem or pathway that their identifiers have in BiGG, VMH, KEGG or MetaCyc, so a group may be only a fragment of its pathway.

reaction | equation | compartment | EC | gene rule | PMID
rxn08971_c0: NADH dehydrogenase (menaquinone-8 & 0 protons) | NADH + H+ + Menaquinone 8 → NAD + Menaquinol 8 | cytosol | 1.6.5.3 | Clostridiales_bacterium.CDS.1773 and Clostridiales_bacterium.CDS.1773_mRNA | -
rxn08976_c0: quinone reductase | NADH + H+ + 2-Demethylmenaquinone 8 → NAD + 2-Demethylmenaquinol 8 | cytosol | 1.6.5.3, 1.6.5.2 | Clostridiales_bacterium.CDS.1773 and Clostridiales_bacterium.CDS.1773_mRNA | -
rxn08792_c0: lactate oxidation | L-Lactate + Ubiquinone-8 → Pyruvate + Ubiquinol-8 | cytosol | 1.1.2.3 | Clostridiales_bacterium.CDS.1065_mRNA and Clostridiales_bacterium.CDS.1065 | -
rxn08793_c0: L-Lactate dehydrogenase (menaquinone) | L-Lactate + Menaquinone 8 → Pyruvate + Menaquinol 8 | cytosol | 1.1.2.3 | Clostridiales_bacterium.CDS.1065_mRNA and Clostridiales_bacterium.CDS.1065 | -